Cardiolipin Biosynthesis CL(i-12:0/i-18:0/i-15:0/i-19:0) (SMP0053176, PW054084)

Organism: Homo sapiens
Category: Disease

Reactions and transport
1. NADH + Dihydroxyacetone phosphate + Hydrogen Ion => NAD + Glycerol 3-phosphate; catalyst: Glycerol-3-phosphate dehydrogenase [NAD(+)], cytoplasmic (GPD1)
2. Isododecanoyl-CoA + Glycerol 3-phosphate => Coenzyme A + LPA(i-12:0/0:0); catalyst: Glycerol-3-phosphate acyltransferase 1, mitochondrial (GPAM)
3. LPA(i-12:0/0:0) + Isooctadecanoyl-CoA => Coenzyme A + PA(i-12:0/i-18:0); catalyst: 1-acyl-sn-glycerol-3-phosphate acyltransferase epsilon (AGPAT5)
4. Cytidine triphosphate + PA(i-12:0/i-18:0) => CDP-DG(i-12:0/i-18:0) + Pyrophosphate; catalyst: Phosphatidate cytidylyltransferase 2 (CDS2); EC 2.7.7.41
5. CDP-DG(i-12:0/i-18:0) + Glycerol 3-phosphate => Cytidine monophosphate + PGP(i-12:0/i-18:0); catalyst: CDP-diacylglycerol--glycerol-3-phosphate 3-phosphatidyltransferase, mitochondrial (PGS1); EC 2.7.8.5
6. Water + PGP(i-12:0/i-18:0) => PG(i-12:0/i-18:0) + Phosphate; catalyst: Phosphatidylglycerophosphatase and protein-tyrosine phosphatase 1 (PTPMT1)
7. CDP-DG(i-15:0/i-19:0) + PG(i-12:0/i-18:0) => Cytidine monophosphate + CL(i-12:0/i-18:0/i-15:0/i-19:0); catalyst: Cardiolipin synthase (CRLS1)

Linked pathways
Glycolysis via Dihydroxyacetone phosphate

Proteins
Phosphatidate cytidylyltransferase 2 (CDS2, O95674); Cardiolipin synthase (CRLS1, Q9UJA2); CDP-diacylglycerol--glycerol-3-phosphate 3-phosphatidyltransferase, mitochondrial (PGS1, Q32NB8); Glycerol-3-phosphate acyltransferase 1, mitochondrial (GPAM, Q9HCL2); Glycerol-3-phosphate dehydrogenase [NAD(+)], cytoplasmic (GPD1, P21695); Phosphatidylglycerophosphatase and protein-tyrosine phosphatase 1 (PTPMT1, Q8WUK0); 1-acyl-sn-glycerol-3-phosphate acyltransferase epsilon (AGPAT5, Q9NUQ2)

Metabolites
CDP-DG(i-12:0/i-18:0); CDP-DG(i-15:0/i-19:0); CL(i-12:0/i-18:0/i-15:0/i-19:0); Coenzyme A; Cytidine monophosphate; Cytidine triphosphate; Dihydroxyacetone phosphate; Glycerol 3-phosphate; Hydrogen Ion; Isododecanoyl-CoA; Isooctadecanoyl-CoA; LPA(i-12:0/0:0); NAD; NADH; PA(i-12:0/i-18:0); PG(i-12:0/i-18:0); PGP(i-12:0/i-18:0); Phosphate; Pyrophosphate; Water

Description
Cardiolipin (CL) is an important component of the inner mitochondrial membrane where it constitutes about 20% of the total lipid composition. It is essential for the optimal function of numerous enzymes that are involved in mitochondrial energy metabolism. (Wikipedia) Cardiolipin biosynthesis occurs mainly in the mitochondria, but there also exists an alternative synthesis route for CDP-diacylglycerol that takes place in the endoplasmic reticulum. This second route may supplement this pathway. All membrane-localized enzymes are coloured dark green in the image. First, dihydroxyacetone phosphate (or glycerone phosphate) from glycolysis is used by the cytosolic enzyme glycerol-3-phosphate dehydrogenase [NAD(+)] to synthesize sn-glycerol 3-phosphate. Second, the mitochondrial outer membrane enzyme glycerol-3-phosphate acyltransferase esterifies an acyl-group to the sn-1 position of sn-glycerol 3-phosphate to form 1-acyl-sn-glycerol 3-phosphate (lysophosphatidic acid or LPA). Third, the enzyme 1-acyl-sn-glycerol-3-phosphate acyltransferase converts LPA into phosphatidic acid (PA or 1,2-diacyl-sn-glycerol 3-phosphate) by esterifying an acyl-group to the sn-2 position of the glycerol backbone. PA is then transferred to the inner mitochondrial membrane to continue cardiolipin synthesis. Fourth, magnesium-dependent phosphatidate cytidylyltransferase catalyzes the conversion of PA into CDP-diacylglycerol. Fifth, CDP-diacylglycerol--glycerol-3-phosphate 3-phosphatidyltransferase synthesizes phosphatidylglycerophosphate (PGP). Sixth, phosphatidylglycerophosphatase and protein-tyrosine phosphatase dephosphorylates PGP to form phosphatidylglycerol (PG). Last, cardiolipin synthase catalyzes the synthesis of cardiolipin by transferring a phosphatidyl group from a second CDP-diacylglycerol to PG. It requires a divalent metal cation cofactor. Newly synthesized cardiolipins undergo remodeling, a process carried out by the enzyme tafazzin. A mutated tafazzin gene disrupts this post-synthetic remodeling and causes Barth syndrome (BTHS), an X-linked human disease (PMID: 16973164). BTHS patients seem to lack acyl specificity and consequently, many potential cardiolipin species can exist (PMID: 16226238).

References
PMID 16678169, PMID 21173190, PMID 22409430, PMID 18238778, PMID 16460752, PMID 24549054, PMID 7772607, PMID 14702039, PMID 17974005